glutathione degradation (DUG pathway-yeast) in Serinicoccus marinus
Subsystem of Serinicoccus-marinus (paromita98/RECONSTRUCTION-OF-GENOME-SCALE-METABOLIC-MODEL), a genome-scale metabolic model of Serinicoccus marinus. It holds 13 reactions and 2 genes.

1. glutathione gamma-glutamylaminopeptidase, EC 3.4.19.13
   H2O + GSH => L-Glutamate + Cys-Gly  (cytosol)

2. L-alanyl-gamma-L-glutamate peptidase, EC 3.4.13.18
   H2O + L-alanine-L-glutamate <=> L-Glutamate + L-Alanine  (cytosol)

3. L-cysteinylglycine dipeptidase, EC 3.4.11.1, 3.4.1.1
   H2O + Cys-Gly => Glycine + L-Cysteine  (cytosol)
   Genes: NZ_CP043808_1_1100331_1098874 or NZ_CP043808_1_2062254_2060890

4. Nalpha-(beta-alanyl)-L-histidine hydrolase, EC 3.4.13.18
   H2O + Carnosine <=> beta-Alanine + L-Histidine  (cytosol)

5. alpha-Aminobutyryl histidine hydrolase, EC 3.4.13.18
   H2O + Homocarnosine <=> L-Histidine + GABA  (cytosol)

6. aminopeptidase, EC 3.4.13.18
   H2O + ala-L-asp-L => L-Alanine + L-Aspartate  (cytosol)

7. aminopeptidase, EC 3.4.13.18
   H2O + Gly-Met => L-Methionine + Glycine  (cytosol)

8. aminopeptidase, EC 3.4.13.18
   H2O + gly-asp-L => L-Aspartate + Glycine  (cytosol)

9. aminopeptidase, EC 3.4.13.18
   H2O + Ala-Gln => L-Glutamine + L-Alanine  (cytosol)

10. aminopeptidase, EC 3.4.13.18
   H2O + L-alanylglycine => L-Alanine + Glycine  (cytosol)

11. aminopeptidase, EC 3.4.13.18
   H2O + Ala-His => L-Alanine + L-Histidine  (cytosol)

12. aminopeptidase, EC 3.4.13.18
   H2O + Ala-Leu => L-Alanine + L-Leucine  (cytosol)

13. aminopeptidase, EC 3.4.13.18
   H2O + Gly-Gln => L-Glutamine + Glycine  (cytosol)